A KEGG organism pathway
Organism: Helicobacter pylori P12 (Prokaryotes > Bacteria > Campylobacterota > Helicobacter)
The steps and any description are KEGG's general ones. This genome's genes are matched to them by orthology.

Genes:
HPP12_1527: DNA polymerase III epsilon subunit [K02342; EC 2.7.7.7]
dnaE (HPP12_1438): DNA polymerase III alpha-subunit [K02337; EC 2.7.7.7]
dnaX (HPP12_0726): DNA polymerase III gamma and tau subunits [K02343; EC 2.7.7.7]
holB (HPP12_1197): DNA polymerase III delta prime subunit [K02341; EC 2.7.7.7]
HPP12_1213: DNA polymerase III holoenzyme delta subunit [K02340; EC 2.7.7.7]
dnaN (HPP12_0508): DNA polymerase III beta subunit [K02338; EC 2.7.7.7]
dnaB (HPP12_1361): replicative DNA helicase [K02314; EC 5.6.2.3]
dnaG (HPP12_0010): DNA primase DnaG [K02316; EC 2.7.7.101]
ssb (HPP12_1211): single-strand DNA-binding protein [K03111]
rnhA (HPP12_0674): ribonuclease H [K03469; EC 3.1.26.4]
rnhB (HPP12_1287): ribonuclease hII [K03470; EC 3.1.26.4]
ligA (HPP12_0624): DNA ligase [K01972; EC 6.5.1.2]

Name of this pathway: DNA replication - Helicobacter pylori P12
KEGG pathway hpp03030
Class: Genetic Information Processing > Replication and repair
